Xenobiotics metabolism in Homo sapiens
Subsystem of blankName (saracardoso/Metabolic_Models), a genome-scale metabolic model of Homo sapiens. It holds 122 reactions and 98 genes.

1. MAR06992, EC 1.14.14.1
   benzo[a]pyrene + H+ + NADPH + O2 → benzo[a]pyrene-9,10-oxide + H2O + NADP+  (cytosol)
   Genes: CYP3A43 or CYP3A5 or CYP2C18 or CYP1B1 or CYP2C9 or CYP2C8 or CYP1A1 or CYP3A4 or CYP3A7 or CYP2C19 or CYP3A7-CYP3A51P Closed in the default model.

2. MAR06997
   benzo[a]pyrene-9,10-oxide → 9-hydroxybenzo[a]pyrene  (cytosol) Closed in the default model.

3. MAR07000, EC 1.14.14.1
   9-hydroxybenzo[a]pyrene + H+ + NADPH + O2 → 9-hydroxybenzo[a]pyrene-4,5-oxide + H2O + NADP+  (cytosol)
   Genes: CYP3A43 or CYP3A5 or CYP2C18 or CYP1B1 or CYP2C9 or CYP2C8 or CYP1A1 or CYP3A4 or CYP3A7 or CYP2C19 or CYP3A7-CYP3A51P Closed in the default model.

4. MAR06993, EC 1.14.14.1
   benzo[a]pyrene + H+ + NADPH + O2 → benzo[a]pyrene-7,8-oxide + H2O + NADP+  (cytosol)
   Genes: CYP3A43 or CYP3A5 or CYP2C18 or CYP1B1 or CYP2C9 or CYP2C8 or CYP1A1 or CYP3A4 or CYP3A7 or CYP2C19 or CYP3A7-CYP3A51P Closed in the default model.

5. MAR06996, EC 3.3.2.9
   benzo[a]pyrene-7,8-oxide + H2O → benzo[a]pyrene-7,8-diol  (cytosol)
   Genes: EPHX1 Closed in the default model.

6. MAR06998, EC 2.5.1.18
   benzo[a]pyrene-7,8-diol + GSH + H+ → 7,8-dihydro-7-hydroxy-8-S-glutathionyl-benzo[a]pyrene + H2O  (cytosol)
   Genes: MGST1 or GSTO2 or GSTP1 or MGST2 or GSTT2 or GSTM1 or GSTM5 or GSTM3 or MGST3 or GSTO1 or GSTM4 or GSTA4 or GSTA3 or GSTA5 or GSTK1 or GSTM2 or GSTA1 or GSTA2 Closed in the default model.

7. MAR06999, EC 1.14.14.1
   benzo[a]pyrene-7,8-diol + H+ + NADPH + O2 → benzo[a]pyrene-7,8-dihydrodiol-9,10-oxide + H2O + NADP+  (cytosol)
   Genes: CYP3A43 or CYP3A5 or CYP2C18 or CYP1B1 or CYP2C9 or CYP2C8 or CYP1A1 or CYP3A4 or CYP3A7 or CYP2C19 or CYP3A7-CYP3A51P Closed in the default model.

8. MAR06994, EC 1.14.14.1
   benzo[a]pyrene + H+ + NADPH + O2 → benzo[a]pyrene-4,5-oxide + H2O + NADP+  (cytosol)
   Genes: CYP3A43 or CYP3A5 or CYP2C18 or CYP1B1 or CYP2C9 or CYP2C8 or CYP1A1 or CYP3A4 or CYP3A7 or CYP2C19 or CYP3A7-CYP3A51P Closed in the default model.

9. MAR06995, EC 2.5.1.18
   4,5-dihydro-4-hydroxy-5-S-glutathionyl-benzo[a]pyrene → benzo[a]pyrene-4,5-oxide + GSH + H+  (cytosol)
   Genes: MGST1 or GSTO2 or GSTP1 or MGST2 or GSTT2 or GSTM1 or GSTM5 or GSTM3 or MGST3 or GSTO1 or GSTM4 or GSTA4 or GSTA3 or GSTA5 or GSTK1 or GSTM2 or GSTA1 or GSTA2 Closed in the default model.

10. MAR07003, EC 2.5.1.18
   (1R,2S)-naphthalene 1,2-oxide + GSH → (1R)-hydroxy-(2R)-glutathionyl-1,2-dihydronaphthalene + H+  (cytosol)
   Genes: MGST1 or GSTO2 or GSTP1 or MGST2 or GSTT2 or GSTM1 or GSTM5 or GSTM3 or MGST3 or GSTO1 or GSTM4 or GSTA4 or GSTA3 or GSTA5 or GSTK1 or GSTM2 or GSTA1 or GSTA2 Closed in the default model.

11. MAR07013, EC 2.5.1.18
   (1S,2R)-naphthalene 1,2-oxide + GSH → (1S)-hydroxy-(2S)-glutathionyl-1,2-dihydronaphthalene + H+  (cytosol)
   Genes: MGST1 or GSTO2 or GSTP1 or MGST2 or GSTT2 or GSTM1 or GSTM5 or GSTM3 or MGST3 or GSTO1 or GSTM4 or GSTA4 or GSTA3 or GSTA5 or GSTK1 or GSTM2 or GSTA1 or GSTA2 Closed in the default model.

12. MAR07022, EC 2.5.1.18
   aflatoxin B1-exo-8,9-epoxide + GSH + H+ → aflatoxin B1-exo-8,9-epoxide-GSH  (cytosol)
   Genes: MGST1 or GSTO2 or GSTP1 or MGST2 or GSTT2 or GSTM1 or GSTM5 or GSTM3 or MGST3 or GSTO1 or GSTM4 or GSTA4 or GSTA3 or GSTA5 or GSTK1 or GSTM2 or GSTA1 or GSTA2 Closed in the default model.

13. MAR07029, EC 2.5.1.18
   GSH + trichloroethene → hydrochloride + S-(1,2-dichlorovinyl)glutathione  (cytosol)
   Genes: MGST1 or GSTO2 or GSTP1 or MGST2 or GSTT2 or GSTM1 or GSTM5 or GSTM3 or MGST3 or GSTO1 or GSTM4 or GSTA4 or GSTA3 or GSTA5 or GSTK1 or GSTM2 or GSTA1 or GSTA2 Closed in the default model.

14. MAR07041, EC 2.5.1.18
   bromobenzene-3,4-oxide + GSH + H+ → 3,4-dihydro-3-hydroxy-4-S-glutathionyl bromobenzene  (cytosol)
   Genes: MGST1 or GSTO2 or GSTP1 or MGST2 or GSTT2 or GSTM1 or GSTM5 or GSTM3 or MGST3 or GSTO1 or GSTM4 or GSTA4 or GSTA3 or GSTA5 or GSTK1 or GSTM2 or GSTA1 or GSTA2 Closed in the default model.

15. MAR07050, EC 2.5.1.18
   bromobenzene-2,3-oxide + GSH + H+ → 2,3-dihydro-2-S-glutathionyl-3-hydroxy bromobenzene  (cytosol)
   Genes: MGST1 or GSTO2 or GSTP1 or MGST2 or GSTT2 or GSTM1 or GSTM5 or GSTM3 or MGST3 or GSTO1 or GSTM4 or GSTA4 or GSTA3 or GSTA5 or GSTK1 or GSTM2 or GSTA1 or GSTA2 Closed in the default model.

16. MAR07079, EC 2.5.1.18
   1-nitronaphthalene-5,6-oxide + GSH + H+ → 1-nitro-5-hydroxy-6-glutathionyl-5,6-dihydronaphthalene  (cytosol)
   Genes: MGST1 or GSTO2 or GSTP1 or MGST2 or GSTT2 or GSTM1 or GSTM5 or GSTM3 or MGST3 or GSTO1 or GSTM4 or GSTA4 or GSTA3 or GSTA5 or GSTK1 or GSTM2 or GSTA1 or GSTA2 Closed in the default model.

17. MAR07080, EC 2.5.1.18
   1-nitronaphthalene-5,6-oxide + GSH + H+ → 1-nitro-5-glutathionyl-6-hydroxy-5,6-dihydronaphthalene  (cytosol)
   Genes: MGST1 or GSTO2 or GSTP1 or MGST2 or GSTT2 or GSTM1 or GSTM5 or GSTM3 or MGST3 or GSTO1 or GSTM4 or GSTA4 or GSTA3 or GSTA5 or GSTK1 or GSTM2 or GSTA1 or GSTA2 Closed in the default model.

18. MAR07083, EC 2.5.1.18
   1-nitronaphthalene-7,8-oxide + GSH + H+ → 1-nitro-7-hydroxy-8-glutathionyl-7,8-dihydronaphthalene  (cytosol)
   Genes: MGST1 or GSTO2 or GSTP1 or MGST2 or GSTT2 or GSTM1 or GSTM5 or GSTM3 or MGST3 or GSTO1 or GSTM4 or GSTA4 or GSTA3 or GSTA5 or GSTK1 or GSTM2 or GSTA1 or GSTA2 Closed in the default model.

19. MAR07084, EC 2.5.1.18
   1-nitronaphthalene-7,8-oxide + GSH + H+ → 1-nitro-7-glutathionyl-8-hydroxy-7,8-dihydronaphthalene  (cytosol)
   Genes: MGST1 or GSTO2 or GSTP1 or MGST2 or GSTT2 or GSTM1 or GSTM5 or GSTM3 or MGST3 or GSTO1 or GSTM4 or GSTA4 or GSTA3 or GSTA5 or GSTK1 or GSTM2 or GSTA1 or GSTA2 Closed in the default model.

20. MAR07089, EC 2.5.1.18
   2,2-dichloroacetaldehyde + GSH + H+ → S-(2,2-dichloro-1-hydroxy)ethyl glutathione  (cytosol)
   Genes: MGST1 or GSTO2 or GSTP1 or MGST2 or GSTT2 or GSTM1 or GSTM5 or GSTM3 or MGST3 or GSTO1 or GSTM4 or GSTA4 or GSTA3 or GSTA5 or GSTK1 or GSTM2 or GSTA1 or GSTA2 Closed in the default model.

21. MAR07100, EC 2.5.1.18
   2-bromoacetaldehyde + GSH → 2 H+ + hydrobromic acid + S-(formylmethyl)glutathione  (cytosol)
   Genes: MGST1 or GSTO2 or GSTP1 or MGST2 or GSTT2 or GSTM1 or GSTM5 or GSTM3 or MGST3 or GSTO1 or GSTM4 or GSTA4 or GSTA3 or GSTA5 or GSTK1 or GSTM2 or GSTA1 or GSTA2 Closed in the default model.

22. MAR07106
   3 H+ + S-(formylmethyl)glutathione → S-(2-hydroxyethyl)glutathione  (cytosol) Closed in the default model.

23. MAR07103
   1,2-dibromoethane + GSH → glutathione episulfonium ion + 2 H+ + 2 hydrobromic acid  (cytosol)
   Genes: MGST1 or GSTO2 or GSTP1 or MGST2 or GSTT2 or GSTT2B or GSTM1 or GSTM5 or GSTM3 or MGST3 or GSTO1 or GSTM4 or GSTA4 or GSTA3 or GSTA5 or GSTK1 or GSTM2 or GSTA1 or GSTA2 Closed in the default model.

24. MAR07104
   glutathione episulfonium ion + H2O → S-(2-hydroxyethyl)glutathione  (cytosol) Closed in the default model.

25. MAR07001, EC 1.14.14.1
   H+ + NADPH + naphthalene + O2 → (1R,2S)-naphthalene 1,2-oxide + H2O + NADP+  (cytosol)
   Genes: CYP3A43 or CYP3A5 or CYP2C18 or CYP1B1 or CYP2C9 or CYP2C8 or CYP1A1 or CYP3A4 or CYP3A7 or CYP2C19 or CYP3A7-CYP3A51P Closed in the default model.

26. MAR07004, EC 3.3.2.9
   (1R,2S)-naphthalene 1,2-oxide + H2O → 1,2-dihydronaphthalene-1,2-diol  (cytosol)
   Genes: EPHX1 Closed in the default model.

27. MAR07005, EC 1.3.1.20
   1,2-dihydronaphthalene-1,2-diol + NADP+ → H+ + NADPH + naphthalene-1,2-diol  (cytosol)
   Genes: DHDH or AKR1C2 or AKR1C1 or AKR1C3 or AKR1C4 Closed in the default model.

28. MAR07006
   naphthalene-1,2-diol → 1,2-naphthoquinone + 2 H+  (cytosol) Closed in the default model.

29. MAR07007
   1,2-dihydronaphthalene-1,2-diol + H+ + NADPH + O2 → 1,2-dihydroxy-3,4-epoxy-1,2,3,4-tetrahydronaphthalene + H2O + NADP+  (cytosol) Closed in the default model.

30. MAR07008
   (1R,2S)-naphthalene 1,2-oxide → 1-naphthol  (cytosol) Closed in the default model.

31. MAR07009
   1-naphthol + H+ + NADPH + O2 → 1,4-dihydroxynaphthalene + H2O + NADP+  (cytosol) Closed in the default model.

32. MAR07010
   1,4-dihydroxynaphthalene → 1,4-naphthoquinone + 2 H+  (cytosol) Closed in the default model.

33. MAR07011
   (1R,2S)-naphthalene 1,2-oxide → 2-naphthol  (cytosol) Closed in the default model.

34. MAR07012
   2-naphthol + H+ + NADPH + O2 → H2O + NADP+ + naphthalene-1,2-diol  (cytosol) Closed in the default model.

35. MAR07002, EC 1.14.14.1
   H+ + NADPH + naphthalene + O2 → (1S,2R)-naphthalene 1,2-oxide + H2O + NADP+  (cytosol)
   Genes: CYP3A43 or CYP3A5 or CYP2C18 or CYP1B1 or CYP2C9 or CYP2C8 or CYP1A1 or CYP3A4 or CYP3A7 or CYP2C19 or CYP3A7-CYP3A51P Closed in the default model.

36. MAR07014, EC 3.3.2.9
   (1S,2R)-naphthalene 1,2-oxide + H2O → 1,2-dihydronaphthalene-1,2-diol  (cytosol)
   Genes: EPHX1 Closed in the default model.

37. MAR07015
   (1S,2R)-naphthalene 1,2-oxide → 1-naphthol  (cytosol) Closed in the default model.

38. MAR07016
   (1S,2R)-naphthalene 1,2-oxide → 2-naphthol  (cytosol) Closed in the default model.

39. MAR07017, EC 1.14.14.1
   aflatoxin B1 + H+ + NADPH + O2 → aflatoxin Q1 + H2O + NADP+  (cytosol)
   Genes: CYP3A43 or CYP3A5 or CYP2C18 or CYP1B1 or CYP2C9 or CYP2C8 or CYP1A1 or CYP3A4 or CYP3A7 or CYP2C19 Closed in the default model.

40. MAR07018, EC 1.14.14.1
   aflatoxin B1 + H+ + NADPH + O2 → aflatoxin M1 + H2O + NADP+  (cytosol)
   Genes: CYP1A2 Closed in the default model.

41. MAR07019, EC 1.14.14.1
   aflatoxin M1 + H+ + NADPH + O2 → aflatoxin M1-8,9-epoxide + H2O + NADP+  (cytosol)
   Genes: CYP3A43 or CYP3A5 or CYP2C18 or CYP1B1 or CYP2C9 or CYP2C8 or CYP1A1 or CYP3A4 or CYP3A7 or CYP2C19 Closed in the default model.

42. MAR07020, EC 1.14.14.1
   aflatoxin B1 + H+ + NADPH + O2 → aflatoxin B1-endo-8,9-epoxide + H2O + NADP+  (cytosol)
   Genes: CYP1A2 Closed in the default model.

43. MAR07021, EC 1.14.14.1
   aflatoxin B1 + H+ + NADPH + O2 → aflatoxin B1-exo-8,9-epoxide + H2O + NADP+  (cytosol)
   Genes: CYP3A43 or CYP3A5 or CYP2C18 or CYP1B1 or CYP2C9 or CYP2C8 or CYP1A1 or CYP3A4 or CYP3A7 or CYP2C19 or CYP3A7-CYP3A51P Closed in the default model.

44. MAR07023, EC 3.3.2.9
   aflatoxin B1-exo-8,9-epoxide + H2O → aflatoxin B1 diol  (cytosol)
   Genes: EPHX1 Closed in the default model.

45. MAR07024
   aflatoxin B1 diol → aflatoxin B1 dialdehyde + H+  (cytosol) Closed in the default model.

46. MAR07025, EC 1.1.1.11
   aflatoxin B1 dialdehyde + 2 H+ → 1,2,3,4-tetrahydro-alpha,7-dihydroxy-beta-(hydroxymethyl)-9-methoxy-3,4-dioxocyclopenta[c][1]benzopyran-6-propanal  (cytosol)
   Genes: AKR7A2 or AKR7A3 Closed in the default model.

47. MAR07026, EC 1.1.1.11
   1,2,3,4-tetrahydro-alpha,7-dihydroxy-beta-(hydroxymethyl)-9-methoxy-3,4-dioxocyclopenta[c][1]benzopyran-6-propanal + 3 H+ → 6-[2,3-dihydroxy-1-(hydroxymethyl)propyl]-1,2-dihydro-7-hydroxy-9-methoxy-cyclopenta[c][1]benzopyran-3,4-dione  (cytosol)
   Genes: AKR7A2 or AKR7A3 Closed in the default model.

48. MAR07027, EC 1.1.1.11
   aflatoxin B1 dialdehyde + 2 H+ → alpha-(1,2-dihydroxyethyl)-1,2,3,4-tetrahydro-7-hydroxy-9-methoxy-3,4-dioxocyclopenta[c][1]benzopyran-6-acetaldehyde  (cytosol)
   Genes: AKR7A2 or AKR7A3 Closed in the default model.

49. MAR07028, EC 1.1.1.11
   alpha-(1,2-dihydroxyethyl)-1,2,3,4-tetrahydro-7-hydroxy-9-methoxy-3,4-dioxocyclopenta[c][1]benzopyran-6-acetaldehyde + 3 H+ → 6-[2,3-dihydroxy-1-(hydroxymethyl)propyl]-1,2-dihydro-7-hydroxy-9-methoxy-cyclopenta[c][1]benzopyran-3,4-dione  (cytosol)
   Genes: AKR7A2 or AKR7A3 Closed in the default model.

50. MAR07030, EC 1.14.14.1
   H+ + NADPH + O2 + trichloroethene → H2O + NADP+ + TAG epoxide  (cytosol)
   Genes: CYP3A43 or CYP3A5 or CYP2C18 or CYP1B1 or CYP2C9 or CYP2C8 or CYP1A1 or CYP3A4 or CYP3A7 or CYP2C19 or CYP3A7-CYP3A51P Closed in the default model.

51. MAR07031
   TAG epoxide → dichloroacetyl chloride  (cytosol) Closed in the default model.

52. MAR07032
   dichloroacetyl chloride + 2 NADPH + O2 → chloride + dichloroacetate + H2O + 2 NADP+  (cytosol) Closed in the default model.

53. MAR07033, EC 1.14.14.1
   H+ + NADPH + O2 + trichloroethene → chloral + H2O + NADP+  (cytosol)
   Genes: CYP3A43 or CYP3A5 or CYP2C18 or CYP1B1 or CYP2C9 or CYP2C8 or CYP1A1 or CYP3A4 or CYP3A7 or CYP2C19 or CYP3A7-CYP3A51P Closed in the default model.

54. MAR07034
   chloral + H2O → chloral hydrate  (cytosol) Closed in the default model.

55. MAR07035, EC 1.2.1.5
   chloral hydrate + NAD+ → 2 H+ + NADH + trichloroacetate  (cytosol)
   Genes: ALDH3B1 or ALDH3A1 or ALDH3B2 or ALDH1A3 Closed in the default model.

56. MAR07037
   NADPH + trichloroacetate → chloride + dichloroacetate + NADP+  (cytosol) Closed in the default model.

57. MAR07038, EC 1.1.1.1
   chloral hydrate + H+ + NADH → H2O + NAD+ + trichloroethanol  (cytosol)
   Genes: ADHFE1 or ADH6 or ADH1A or ADH7 or ADH1B or ADH5 or ADH4 or ADH1C Closed in the default model.

58. MAR07036, EC 1.14.14.1
   H+ + 2 NADPH + 2 O2 + trichloroethanol → 3 H2O + 2 NADP+ + trichloroacetate  (cytosol)
   Genes: CYP3A43 or CYP3A5 or CYP2C18 or CYP1B1 or CYP2C9 or CYP2C8 or CYP1A1 or CYP3A4 or CYP3A7 or CYP2C19 or CYP3A7-CYP3A51P Closed in the default model.

59. MAR07039, EC 2.4.1.17
   trichloroethanol + UDP-glucuronate → H+ + trichloroethanol glucuronide + UDP  (cytosol)
   Genes: UGT2B10 or UGT2A3 or UGT2B28 or UGT3A1 or UGT2B4 or UGT1A6 or UGT3A2 or UGT2B7 or UGT2A1 or UGT2B15 or UGT2B17 or UGT2B11 or UGT1A5 or UGT1A9 or UGT1A1 or UGT1A8 or UGT1A10 or UGT1A3 or UGT1A7 or UGT1A4 Closed in the default model.

60. MAR07040, EC 1.14.14.1
   bromobenzene + H+ + NADPH + O2 → bromobenzene-3,4-oxide + H2O + NADP+  (cytosol)
   Genes: CYP3A43 or CYP3A5 or CYP2C18 or CYP1B1 or CYP2C9 or CYP2C8 or CYP1A1 or CYP3A4 or CYP3A7 or CYP2C19 or CYP3A7-CYP3A51P Closed in the default model.

61. MAR07042, EC 3.3.2.9
   bromobenzene-3,4-oxide + H2O → bromobenzene-3,4-dihydrodiol  (cytosol)
   Genes: EPHX1 Closed in the default model.

62. MAR07047
   bromobenzene-3,4-dihydrodiol → 4-bromocatechol + 2 H+  (cytosol) Closed in the default model.

63. MAR07046
   4-bromocatechol → 4-bromo-3,5-cyclohexadiene-1,2-dione + 2 H+  (cytosol) Closed in the default model.

64. MAR07043
   bromobenzene-3,4-oxide → 4-bromophenol  (cytosol) Closed in the default model.

65. MAR07044, EC 1.14.14.1
   4-bromophenol + H+ + NADPH + O2 → 4-bromophenol-2,3-epoxide + H2O + NADP+  (cytosol)
   Genes: CYP2E1 Closed in the default model.

66. MAR07045
   4-bromophenol-2,3-epoxide → 4-bromocatechol  (cytosol) Closed in the default model.

67. MAR07048, EC 1.14.14.1
   bromobenzene + H+ + NADPH + O2 → bromobenzene-2,3-oxide + H2O + NADP+  (cytosol)
   Genes: CYP3A43 or CYP3A5 or CYP2C18 or CYP1B1 or CYP2C9 or CYP2C8 or CYP1A1 or CYP3A4 or CYP3A7 or CYP2C19 or CYP3A7-CYP3A51P Closed in the default model.

68. MAR07049
   2-bromophenol → bromobenzene-2,3-oxide  (cytosol) Closed in the default model.

69. MAR07052, EC 1.14.14.1
   7,12-dimethylbenz[a]anthracene + H+ + NADPH + O2 → 1a,11b-dihydro-4,9-dimethylbenz[a]anthra[3,4-b]oxirene + H2O + NADP+  (cytosol)
   Genes: CYP1B1 Closed in the default model.

70. MAR07055, EC 3.3.2.9
   1a,11b-dihydro-4,9-dimethylbenz[a]anthra[3,4-b]oxirene + H2O → trans-3,4-dihydro-3,4-dihydroxy-7,12-dimethylbenz[a]anthracene  (cytosol)
   Genes: EPHX1 Closed in the default model.

71. MAR07056, EC 1.14.14.1
   H+ + NADPH + O2 + trans-3,4-dihydro-3,4-dihydroxy-7,12-dimethylbenz[a]anthracene → (1aalpha,2beta,3alpha,11calpha)-1a,2,3,11c-tetrahydro-6,11-dimethylbenzo[6,7]phenanthro[3,4-b]oxirene-2,3-diol + H2O + NADP+  (cytosol)
   Genes: CYP3A43 or CYP3A5 or CYP2C18 or CYP1B1 or CYP2C9 or CYP2C8 or CYP1A1 or CYP3A4 or CYP3A7 or CYP2C19 or CYP3A7-CYP3A51P Closed in the default model.

72. MAR07053, EC 1.14.14.1
   7,12-dimethylbenz[a]anthracene + H+ + NADPH + O2 → 7-hydroxymethyl-12-methylbenz[a]anthracene + H2O + NADP+  (cytosol)
   Genes: CYP3A43 or CYP3A5 or CYP2C18 or CYP1B1 or CYP2C9 or CYP2C8 or CYP1A1 or CYP3A4 or CYP3A7 or CYP2C19 Closed in the default model.

73. MAR07057, EC 2.8.2.14
   7-hydroxymethyl-12-methylbenz[a]anthracene + PAPS → 7-hydroxymethyl-12-methylbenz[a]anthracene sulfate + PAP  (cytosol)
   Genes: SULT2A1 Closed in the default model.

74. MAR07054, EC 1.14.14.1
   7,12-dimethylbenz[a]anthracene + H+ + NADPH + O2 → 7,12-dimethylbenz[a]anthracene 5,6-oxide + H2O + NADP+  (cytosol)
   Genes: CYP3A43 or CYP3A5 or CYP2C18 or CYP1B1 or CYP2C9 or CYP2C8 or CYP1A1 or CYP3A4 or CYP3A7 or CYP2C19 or CYP3A7-CYP3A51P Closed in the default model.

75. MAR07058, EC 3.3.2.9
   7,12-dimethylbenz[a]anthracene 5,6-oxide + H2O → trans-5,6-dihydro-5,6-dihydroxy-7,12-dimethylbenz[a]anthracene  (cytosol)
   Genes: EPHX1 Closed in the default model.

76. MAR07059, EC 1.1.1.146, 1.1.1.184, 1.3.1.20
   4-(n-nitrosomethylamino)-1-(3-pyridyl)-1-butanone + H+ + NADPH → 4-(methylnitrosamino)-1-(3-pyridyl)-1-butanol + NADP+  (cytosol)
   Genes: DHDH or HSD11B1 or AKR1C2 or CBR1 or CBR3 or AKR1C1 or AKR1C3 or AKR1C4 Closed in the default model.

77. MAR07063
   4-(methylnitrosamino)-1-(3-pyridyl)-1-butanol + H+ + NADPH + O2 → 1-(methylnitrosoamino)-4-(3-pyridinyl)-1,4-butanediol + H2O + NADP+  (cytosol)
   Genes: CYP2A13 Closed in the default model.

78. MAR07073
   1-(methylnitrosoamino)-4-(3-pyridinyl)-1,4-butanediol → 5-(3-pyridyl)-2-hydroxytetrahydrofuran + N-nitrosomethanamine  (cytosol) Closed in the default model.

79. MAR07074
   5-(3-pyridyl)-2-hydroxytetrahydrofuran + NADPH + O2 → gamma-hydroxy-3-pyridinebutanoate + H2O + NADP+  (cytosol) Closed in the default model.

80. MAR07064
   4-(methylnitrosamino)-1-(3-pyridyl)-1-butanol + H+ + NADPH + O2 → alpha-[3-[(hydroxymethyl)nitrosoamino]propyl]-3-pyridinemethanol + H2O + NADP+  (cytosol)
   Genes: CYP2A13 Closed in the default model.

81. MAR07077
   alpha-[3-[(hydroxymethyl)nitrosoamino]propyl]-3-pyridinemethanol → alpha-[3-(nitrosoamino)propyl]-3-pyridinemethanol + formaldehyde  (cytosol) Closed in the default model.

82. MAR07075
   alpha-[3-(nitrosoamino)propyl]-3-pyridinemethanol → 1-(3-pyridinyl)-1,4-butanediol + nitrogen  (cytosol) Closed in the default model.

83. MAR07076
   1-(3-pyridinyl)-1,4-butanediol + NADPH + O2 → gamma-hydroxy-3-pyridinebutanoate + 2 H+ + H2O + NADP+  (cytosol) Closed in the default model.

84. MAR07065, EC 2.4.1.17
   4-(methylnitrosamino)-1-(3-pyridyl)-1-butanol + UDP-glucuronate → 4-(methylnitrosamino)-1-(3-pyridyl)-1-butanol glucuronide + UDP  (cytosol)
   Genes: UGT2B10 or UGT2A3 or UGT2B28 or UGT3A1 or UGT2B4 or UGT1A6 or UGT3A2 or UGT2B7 or UGT2A1 or UGT2B15 or UGT2B17 or UGT2B11 or UGT1A5 or UGT1A9 or UGT1A1 or UGT1A8 or UGT1A10 or UGT1A3 or UGT1A7 or UGT1A4 Closed in the default model.

85. MAR07066, EC 2.4.1.17
   4-(methylnitrosamino)-1-(3-pyridyl)-1-butanol + UDP-glucuronate → NNAL-N-glucuronide + UDP  (cytosol)
   Genes: UGT2B10 or UGT2A3 or UGT2B28 or UGT3A1 or UGT2B4 or UGT1A6 or UGT3A2 or UGT2B7 or UGT2A1 or UGT2B15 or UGT2B17 or UGT2B11 or UGT1A5 or UGT1A9 or UGT1A1 or UGT1A8 or UGT1A10 or UGT1A3 or UGT1A7 or UGT1A4 Closed in the default model.

86. MAR07067
   4-(methylnitrosamino)-1-(3-pyridyl)-1-butanol + H+ + NADPH + O2 → 4-(methylnitrosamino)-1-(3-pyridyl-N-oxide)-1-butanol + H2O + NADP+  (cytosol) Closed in the default model.

87. MAR07060, EC 1.14.14.1
   4-(n-nitrosomethylamino)-1-(3-pyridyl)-1-butanone + H+ + NADPH + O2 → 4-[(hydroxymethyl)nitrosoamino]-1-(3-pyridinyl)-1-butanone + H2O + NADP+  (cytosol)
   Genes: CYP3A43 or CYP3A5 or CYP2C18 or CYP1B1 or CYP2C9 or CYP2C8 or CYP1A1 or CYP3A4 or CYP3A7 or CYP2C19 or CYP3A7-CYP3A51P Closed in the default model.

88. MAR07068
   4-[(hydroxymethyl)nitrosoamino]-1-(3-pyridinyl)-1-butanone → 4-(nitrosoamino)-1-(3-pyridinyl)-1-butanone + formaldehyde  (cytosol) Closed in the default model.

89. MAR07069
   4-(nitrosoamino)-1-(3-pyridinyl)-1-butanone → 4-hydroxy-1-(3-pyridinyl)-1-butanone + nitrogen  (cytosol) Closed in the default model.

90. MAR07070
   4-hydroxy-1-(3-pyridinyl)-1-butanone + NADPH + O2 → 3-succinoylpyridine + H+ + H2O + NADP+  (cytosol) Closed in the default model.

91. MAR07061, EC 1.14.14.1
   4-(n-nitrosomethylamino)-1-(3-pyridyl)-1-butanone + H+ + NADPH + O2 → 4-hydroxy-4-(methylnitrosoamino)-1-(3-pyridinyl)-1-butanone + H2O + NADP+  (cytosol)
   Genes: CYP2D6 or CYP2E1 or CYP2A13 or CYP2A7 or CYP2A6 Closed in the default model.

92. MAR07071
   4-hydroxy-4-(methylnitrosoamino)-1-(3-pyridinyl)-1-butanone → 4-oxo-1-(3-pyridyl)-1-butanone + N-nitrosomethanamine  (cytosol) Closed in the default model.

93. MAR07072
   4-oxo-1-(3-pyridyl)-1-butanone + H+ + NADPH + O2 → 3-succinoylpyridine + H2O + NADP+  (cytosol) Closed in the default model.

94. MAR07062
   4-(n-nitrosomethylamino)-1-(3-pyridyl)-1-butanone + H+ + NADPH + O2 → 4-(methylnitrosamino)-1-(1-oxido-3-pyridinyl)-1-butanone + H2O + NADP+  (cytosol) Closed in the default model.

95. MAR07078, EC 1.14.14.1
   1-nitronaphthalene + 2 H+ + NADPH + O2 → 1-nitronaphthalene-5,6-oxide + H2O + NADP+  (cytosol)
   Genes: CYP3A43 or CYP3A5 or CYP2C18 or CYP1B1 or CYP2C9 or CYP2C8 or CYP1A1 or CYP3A4 or CYP3A7 or CYP2C19 or CYP3A7-CYP3A51P Closed in the default model.

96. MAR07081, EC 3.3.2.9
   1-nitronaphthalene-5,6-oxide + H2O → 1-nitro-5,6-dihydroxy-dihydronaphthalene  (cytosol)
   Genes: EPHX1 Closed in the default model.

97. MAR07082, EC 1.14.14.1
   1-nitronaphthalene + 2 H+ + NADPH + O2 → 1-nitronaphthalene-7,8-oxide + H2O + NADP+  (cytosol)
   Genes: CYP3A43 or CYP3A5 or CYP2C18 or CYP1B1 or CYP2C9 or CYP2C8 or CYP1A1 or CYP3A4 or CYP3A7 or CYP2C19 or CYP3A7-CYP3A51P Closed in the default model.

98. MAR07085
   1-nitronaphthalene + 3 H+ → 1-nitrosonaphthalene + H2O  (cytosol) Closed in the default model.

99. MAR07086
   1-nitrosonaphthalene + 2 H+ → N-hydroxy-1-aminonaphthalene  (cytosol) Closed in the default model.

100. MAR07087
   2 H+ + N-hydroxy-1-aminonaphthalene → 1-naphthylamine + H2O  (cytosol) Closed in the default model.

101. MAR07088, EC 1.14.14.1
   1,1-dichloroethylene + H+ + NADPH + O2 → 2,2-dichloroacetaldehyde + H2O + NADP+  (cytosol)
   Genes: CYP3A43 or CYP3A5 or CYP2C18 or CYP1B1 or CYP2C9 or CYP2C8 or CYP1A1 or CYP3A4 or CYP3A7 or CYP2C19 or CYP3A7-CYP3A51P Closed in the default model.

102. MAR07090
   2,2-dichloroacetaldehyde + H2O → 2,2-dichloro-1,1-ethanediol  (cytosol) Closed in the default model.

103. MAR07099, EC 1.14.14.1
   1,2-dibromoethane + NADPH + O2 → 2-bromoacetaldehyde + H2O + hydrobromic acid + NADP+  (cytosol)
   Genes: CYP2E1 Closed in the default model.

104. MAR07688, EC 2.8.2.1
   PAPS + PNP → 4-nitrophenyl-sulfate + H+ + PAP  (cytosol)
   Genes: SULT1A1 or SULT1A2 or SULT1A4 or SULT1A3 Closed in the default model.

105. MAR08032, EC 1.14.13.-
   debrisoquin + H+ + NADPH + O2 → 4-hydroxy-debrisoquine + H2O + NADP+  (cytosol)
   Genes: CYP2C9 or CYP2C19

106. MAR08034, EC 1.14.13.-
   H+ + NADPH + O2 + PNP → 4-nitrocatechol + H2O + NADP+  (cytosol)
   Genes: CYP2E1 Closed in the default model.

107. MAR08036, EC 1.14.15.3
   H+ + lauric acid + NADPH + O2 → 12-hydroxydodecanoic acid + H2O + NADP+  (cytosol)
   Genes: CYP4A22 or CYP4A11

108. MAR08037, EC 1.14.15.3
   H+ + myristic acid + NADPH + O2 → 14-hydroxytetradecanoic acid + H2O + NADP+  (cytosol)
   Genes: CYP4A22 or CYP4A11 Closed in the default model.

109. MAR08038, EC 1.14.15.3
   H+ + NADPH + O2 + palmitate → 16-hydroxyhexadecanoic acid + H2O + NADP+  (cytosol)
   Genes: CYP4A22 or CYP4A11

110. MAR08040, EC 1.14.14.1
   coumarin + H+ + NADPH + O2 → H2O + NADP+ + umbelliferone  (cytosol)
   Genes: CYP2A13 or CYP2A7 or CYP2A6 Closed in the default model.

111. MAR08043, EC 1.14.14.1
   antipyrine + H+ + NADPH + 0.5 O2 → edaravone + methanol + NADP+  (cytosol)
   Genes: CYP2C18 Closed in the default model.

112. MAR08046, EC 1.14.13.-
   H+ + NADPH + O2 + omeprazole → 5-hydroxy-omeprazole + H2O + NADP+  (cytosol)
   Genes: CYP2C19

113. MAR08049, EC 1.14.14.1
   H+ + NADPH + O2 + paclitaxel → 6-hydroxypaclitaxel + H2O + NADP+  (cytosol)
   Genes: CYP2C8 Closed in the default model.

114. MAR08052, EC 1.14.13.-
   H+ + NADPH + O2 + tolbutamide → 4-hydroxy-tolbutamide + H2O + NADP+  (cytosol)
   Genes: CYP2C9 Closed in the default model.

115. MAR08055, EC 1.14.13.32
   H+ + NADPH + nifedipine + O2 → H2O + hydroxy-nifedipine + NADP+  (cytosol)
   Genes: CYP3A4 Closed in the default model.

116. MAR08059, EC 1.14.14.1
   ebastine + H+ + NADPH + O2 → H2O + hydroxylated-ebastine + NADP+  (endoplasmic reticulum)
   Genes: CYP4F12 Closed in the default model.

117. MAR08596, EC 1.14.13.80
   H+ + limonene + NADPH + O2 → (-)-trans-carveol + H2O + NADP+  (cytosol)
   Genes: CYP2C9 or CYP2C19

118. MAR08598
   H+ + limonene + NADPH + O2 → H2O + NADP+ + perillyl alcohol  (cytosol)
   Genes: CYP2C9 or CYP2C19 Closed in the default model.

119. MAR08601
   (+)-alpha-pinene + H+ + NADPH + O2 → alpha-pinene-oxide + H2O + NADP+  (cytosol)
   Genes: CYP2C9 or CYP2C19 Closed in the default model.

120. MAR09569, EC 3.1.3.1, 3.1.3.2, 3.1.3.41
   4-nitrophenyl-phosphate + H2O → Pi + PNP  (extracellular)
   Genes: ALDH3B1 or ACP3 or ACP5 or ACP2 or ACP4 or ACP1 or PXYLP1 or ALPL or ACP6 or ALPP or ALPG or ALPI or ALDH1A3
   Evidence: PMID 11797369, 1730777, 388794 Closed in the default model.

Boundary reactions, extracellular, closed by default: lovastatin-hydroxyacid form; pitavastatin-M13.

Genes: CYP3A43, CYP3A5, CYP2C18, CYP1B1, CYP2C9, CYP2C8, CYP1A1, CYP3A4, CYP3A7, CYP2C19, CYP3A7-CYP3A51P, MGST1, GSTO2, GSTP1, MGST2, GSTT2, GSTM1, GSTM5, GSTM3, MGST3, GSTO1, GSTM4, GSTA4, GSTA3, GSTA5, GSTK1, GSTM2, GSTA1, GSTA2, EPHX1, DHDH, AKR1C2, AKR1C1, AKR1C3, AKR1C4, CYP1A2, AKR7A2, AKR7A3, ALDH3B1, ALDH3A1, ALDH3B2, ALDH1A3, ADHFE1, ADH6, ADH1A, ADH7, ADH1B, ADH5, ADH4, ADH1C, UGT2B10, UGT2A3, UGT2B28, UGT3A1, UGT2B4, UGT1A6, UGT3A2, UGT2B7, UGT2A1, UGT2B15, UGT2B17, UGT2B11, UGT1A5, UGT1A9, UGT1A1, UGT1A8, UGT1A10, UGT1A3, UGT1A7, UGT1A4, CYP2E1, SULT2A1, HSD11B1, CBR1, CBR3, CYP2D6, CYP2A13, CYP2A7, CYP2A6, GSTT2B, SULT1A1, SULT1A2, SULT1A4, SULT1A3, CYP4A22, CYP4A11, CYP4F12, ACP3, ACP5, ACP2, ACP4, ACP1, PXYLP1, ALPL, ACP6, ALPP, ALPG, ALPI